AGORA2 Salmonella enterica subsp enterica serovar Agona str 07 O 05: Xenobiotics metabolism
Organism: Salmonella enterica subsp enterica serovar Agona str 07 O 05
45 reactions and 42 genes.

1. alcophosphamide:NAD+ oxidoreductase
   Aldophosphamide + proton + Nicotinamide adenine dinucleotide - reduced <=> Alcophosphamide + Nicotinamide adenine dinucleotide  (cytosol)
   Genes: WP_000152567.1 or WP_000864936.1 or SA07_RS27430 or SA07_RS17915 or SA07_RS18830

2. 2-carboxybenzaldehyde dehydrogenase
   Water + Nicotinamide adenine dinucleotide + o-Formylbenzoic acid <=> 2 proton + Nicotinamide adenine dinucleotide - reduced + Phthalate  (cytosol)
   Genes: SA07_RS10395 or WP_001289141.1 or WP_000799940.1

3. 2-Hydroxy-6-oxo-6-(2-carboxyphenyl)-hexa-2,4-dienoate hydrolase
   2-Hydroxy-6-oxo-6-(2-carboxyphenyl)-hexa-2,4-dienoate + Water <=> proton + 2-Oxopent-4-enoate + Phthalate  (cytosol)
   Genes: SA07_RS21345 or WP_001098923.1

4. 2-Hydroxy-6-oxo-(2-aminophenyl)-hexa-2,4-dienoate benzoylhydrolase
   2-Hydroxy-6-oxo-(2-aminophenyl)-hexa-2,4-dienoate + Water <=> anthranilate + proton + 2-Oxopent-4-enoate  (cytosol)
   Genes: SA07_RS21345 or WP_001098923.1

5. 2-Hydroxy-6-oxo-octa-2,4-dienoate acylhydrolase
   2-Hydroxy-6-oxo-octa-2,4-dienoate + Water <=> proton + 2-Oxopent-4-enoate + Propionate  (cytosol)
   Genes: SA07_RS21345 or WP_001098923.1

6. Cyclohexylamine:oxygen oxidoreductase (deaminating)
   Cyclohexylamine + Water + O2 => Cyclohexanone + Hydrogen peroxide + Ammonium  (cytosol)
   Genes: WP_000989185.1 or SA07_RS11370

7. cyclohexane-1,2-dione acylhydrolase (decyclizing)
   6-Oxohexanoate + proton <=> Cyclohexan-1,2-dione + Water  (cytosol)
   Genes: SA07_RS22620

8. Cyanohydrin benzaldehyde-lyase
   Cyanohydrin <=> hydrogen cyanide + Ketone  (cytosol)
   Genes: WP_001186148.1

9. cis-2-Chloro-4-carboxymethylenebut-2-en-1,4-olide cis-trans-isomerase
   cis-2-Chlorodienelactone <=> trans-2-Chlorodienelactone  (cytosol)
   Genes: SA07_RS22625

10. cis-3-Chloro-2-propene-1-ol:NAD+ oxidoreductase
   cis-3-Chloro-2-propene-1-ol + Nicotinamide adenine dinucleotide <=> cis-3-Chloroallyl aldehyde + proton + Nicotinamide adenine dinucleotide - reduced  (cytosol)
   Genes: SA07_RS17915 or SA07_RS27430 or SA07_RS18830 or WP_000152567.1 or WP_000864936.1

11. Cephalosporin-C acetylhdrolase
   Cephalosporin C + Water <=> Acetate + Deacetylcephalosporin C + proton  (cytosol)
   Genes: WP_000213959.1

12. 2,2-Dialkylglycine carboxylyase(amino-transferring)
   2,2-Dialkylglycine + 2 proton + Pyruvate <=> L-alanine + Carbon dioxide + Dialkyl ketone  (cytosol)
   Genes: WP_000780210.1

13. Malonyl-CoA:3,4-dichloroaniline N-malonyltransferase
   3,4-Dichloroaniline + Malonyl-CoA <=> N-(3,4-Dichlorophenyl)-malonamate + Coenzyme A  (cytosol)
   Genes: WP_000200329.1 or SA07_RS18750

14. Dichloromethane chloride-lyase (chloride-hydrolysing)
   Dichloromethane + Water <=> 2 Hydrochloric Acid + formaldehyde  (cytosol)
   Genes: SA07_RS25435 or WP_000281716.1 or SA07_RS26795

15. formaldehyde:NAD+ oxidoreductase (mycothiol-formylating)
   formaldehyde + Mycothiol + Nicotinamide adenine dinucleotide <=> proton + Nicotinamide adenine dinucleotide - reduced + S-Formylmycothiol  (cytosol)
   Genes: WP_000799940.1 or SA07_RS10395 or WP_001289141.1

16. 5,6-dihydro-5-fluorouracil amidohydrolase
   5,6-Dihydro-5-fluorouracil + Water <=> alpha-Fluoro-beta-ureidopropionic acid + proton  (cytosol)
   Genes: SA07_RS11915 or SA07_RS27110

17. 5-deoxy-5-fluorocytidine aminohydrolase
   5-Deoxy-5-fluorocytidine + Water + proton <=> 5-Deoxy-5-fluorouridine + Ammonium  (cytosol)
   Genes: SA07_RS16845

18. N-Formimino-L-aspartate iminohydrolase
   Water + N-Formimino-L-aspartate <=> N-Formyl-L-aspartate + Ammonium  (cytosol)
   Genes: SA07_RS16920

19. ATP:5-fluorodeoxyuridine 5-phosphotransferase
   5-Fluorodeoxyuridine + ATP <=> 5-Fluorodeoxyuridine monophosphate + ADP  (cytosol)
   Genes: WP_001173663.1

20. fluoroacetaldehyde:L-threonine aldehydetransferase
   Fluoroacetaldehyde + L-threonine <=> 4-Fluoro-L-threonine + Acetaldehyde  (cytosol)
   Genes: WP_000588965.1

21. ATP:5-fluorouridine 5-phosphotransferase
   5-Fluorouridine + ATP <=> 5-Fluorouridine monophosphate + ADP  (cytosol)
   Genes: WP_000806795.1 or SA07_RS07990

22. 5-fluorouridine monophosphate:diphosphate phospho-alpha-D-ribosyl-transferase
   5-Fluorouracil + proton + 5-Phospho-alpha-D-ribose 1-diphosphate <=> 5-Fluorouridine monophosphate + Diphosphate  (cytosol)
   Genes: SA07_RS14210 or WP_000334205.1

23. ATP:guanidinoethyyl-methyl-phosphate phosphotransferase
   ATP + Guanidinoethyl methyl phosphate <=> ADP + proton + N-Phosphoguanidinoethyl methyl phosphate  (cytosol)
   Genes: SA07_RS11790 or WP_000529555.1

24. Trichloroethanol:NAD+ Oxidoreductase, EC 1.1.1.1
   Chloral Hydrate + proton + Nicotinamide adenine dinucleotide - reduced => Trichloroethanol + Water + Nicotinamide adenine dinucleotide  (cytosol)
   Genes: SA07_RS17915 or SA07_RS27430 or SA07_RS18830 or WP_000152567.1 or WP_000864936.1
   KEGG R07105

25. 4-Hydroxymethylsalicylaldehyde: NAD+ Oxidoreductase
   2-Hydroxy-4-hydroxymethyl-benzaldehyde + Water + Nicotinamide adenine dinucleotide <=> 4-Hydroxymethylsalicylate + 2 proton + Nicotinamide adenine dinucleotide - reduced  (cytosol)
   Genes: WP_001289141.1 or SA07_RS10395 or WP_000799940.1

26. 1-Hydroxy-2-naphthaldehyde: NAD+ Oxidoreductase
   1-Hydroxy-2-naphthaldehyde + Water + Nicotinamide adenine dinucleotide <=> 1-Hydroxy-2-naphthoate + 2 proton + Nicotinamide adenine dinucleotide - reduced  (cytosol)
   Genes: WP_001289141.1 or SA07_RS10395 or WP_000799940.1

27. 2-hydroxy-6-oxocyclohexane-1-carbonyl-CoA hydrolase (decyclizing)
   6-Oxo-2-hydroxycyclohexane-1-carboxyl-CoA + Water <=> 3-Hydroxypimelyl-CoA + proton  (cytosol)
   Genes: WP_000425488.1 or SA07_RS22535

28. 6-oxocyclohex-1-ene-1-carbonyl-CoA hydrolase (decyclizing)
   6-Ketoxycyclohex-1-ene-1-carboxyl-CoA + 2 Water <=> 3-Hydroxypimelyl-CoA + proton  (cytosol)
   Genes: SA07_RS21345 or WP_001098923.1

29. 4-hydroxy-5-phenyltetrahydro-1,3-oxazin-2-one:NAD+ oxidoreductase
   4-Hydroxy-5-phenyltetrahydro-1,3-oxazin-2-one + Nicotinamide adenine dinucleotide <=> 5-Phenyl-1,3-oxazinane-2,4-dione + proton + Nicotinamide adenine dinucleotide - reduced  (cytosol)
   Genes: SA07_RS27430 or SA07_RS18830 or SA07_RS17915 or WP_000152567.1 or WP_000864936.1

30. 3-Isopropylbut-3-enoyl-CoA thioesterase
   3-Isopropylbut-3-enoyl-CoA + Water <=> 3-Isopropylbut-3-enoic acid + Coenzyme A + 2 proton  (cytosol)
   Genes: SA07_RS22535 or WP_000425488.1

31. 4-Isopropenyl-2-oxy-cyclohexanecarboxyl-CoA Hydrolase
   4-Isopropenyl-2-ketocyclohexane-1-carboxyl-CoA + Water <=> 3-Isopropenylpimelyl-CoA + proton  (cytosol)
   Genes: SA07_RS21345 or WP_001098923.1

32. 2-Ketocyclohexane-1-carboxyl-CoA Hydrolase
   2-Oxocyclohexane-1-carbonyl-CoA + Water <=> 2 proton + Pimeloyl-CoA  (cytosol)
   Genes: SA07_RS22535 or WP_000425488.1

33. ATP:5-methyldeoxycytidine-5-phosphate phosphotransferase
   ATP + Deoxy-5-methylcytidylate <=> 5-Methyldeoxycytidine diphosphate + ADP  (cytosol)
   Genes: WP_000224567.1

34. 3-Methylsalicylaldehyde: NAD+ Oxidoreductase
   Water + 2-Hydroxy-3-methylbenzaldehyde + Nicotinamide adenine dinucleotide <=> 3-Methylsalicylate + 2 proton + Nicotinamide adenine dinucleotide - reduced  (cytosol)
   Genes: WP_000799940.1 or SA07_RS10395 or WP_001289141.1

35. 1-Naphthaldehyde: NAD+ Oxidoreductase
   1-Naphthaldehyde + Water + Nicotinamide adenine dinucleotide <=> alpha-Naphthoic acid + 2 proton + Nicotinamide adenine dinucleotide - reduced  (cytosol)
   Genes: SA07_RS10395 or WP_001289141.1 or WP_000799940.1

36. 2-Naphthaldehyde: NAD+ Oxidoreductase
   2-Naphthaldehyde + Water + Nicotinamide adenine dinucleotide <=> beta-Naphthoic acid + 2 proton + Nicotinamide adenine dinucleotide - reduced  (cytosol)
   Genes: SA07_RS10395 or WP_001289141.1 or WP_000799940.1

37. 6-Oxo-2-hydroxy-7-(4-chlorophenyl)-3,8,8-trichloroocta-2E,4E,7E-trienoate hydrolase
   6-Oxo-2-hydroxy-7-(4-chlorophenyl)-3,8,8-trichloroocta-2E,4E,7E- trienoate + Water <=> 2-(4-Chlorophenyl)-3,3-dichloropropenoate + proton + 2-Hydroxy-3-chloropenta-2,4-dienoate  (cytosol)
   Genes: WP_001098923.1 or SA07_RS21345

38. Penicillin hydrolase
   Water + Penicillin <=> proton + Penicilloic acid  (cytosol)
   Genes: SA07_RS27110 or SA07_RS11915

39. Penicillin G Hydrolase
   Water + Penicillin G => Benzylpenicilloic acid + proton  (cytosol)
   Genes: SA07_RS11915 or SA07_RS27110

40. Paraoxon Hydrolase
   Water + Paraoxon <=> 4-nitrophenolate + Diethylphosphoric acid + proton  (cytosol)
   Genes: WP_001079739.1 or SA07_RS17380

41. Parathion Hydrolase
   Water + Parathion <=> 4-nitrophenolate + Diethylthiophosphoric acid + proton  (cytosol)
   Genes: SA07_RS17380 or WP_001079739.1

42. 2-phenyl-1,3-propanediol monocarbamate:NAD+ oxidoreductase
   2-Phenyl-1,3-propanediol monocarbamate + Nicotinamide adenine dinucleotide <=> 3-Carbamoyl-2-phenylpropionaldehyde + proton + Nicotinamide adenine dinucleotide - reduced  (cytosol)
   Genes: WP_000152567.1 or WP_000864936.1 or SA07_RS27430 or SA07_RS18830 or SA07_RS17915

43. trans-3-Chloro-2-propene-1-ol:NAD+ oxidoreductase
   Nicotinamide adenine dinucleotide + trans-3-Chloro-2-propene-1-ol <=> proton + Nicotinamide adenine dinucleotide - reduced + trans-3-Chloroallyl aldehyde  (cytosol)
   Genes: WP_000864936.1 or WP_000152567.1 or SA07_RS27430 or SA07_RS17915 or SA07_RS18830

44. 6-thioinosine 5-monophosphate:NAD+ oxidoreductase
   6-Thioinosine 5-monophosphate + Water + Nicotinamide adenine dinucleotide <=> 6-Thioxanthine 5-monophosphate + proton + Nicotinamide adenine dinucleotide - reduced  (cytosol)
   Genes: WP_000944174.1

45. ATP:viomycin O-phosphotransferase
   ATP + Viomycin <=> ADP + proton + O-Phosphoviomycin  (cytosol)
   Genes: WP_000002900.1 or SA07_RS14965